EMBL GEMs Brevundimonas bacteroides DSM 4726: Valine, leucine and isoleucine degradation
Organism: Brevundimonas bacteroides DSM 4726
6 reactions and 6 genes.
The model file names no subsystems; reactions are grouped by the subsystem or pathway that their identifiers have in BiGG, VMH, KEGG or MetaCyc, so a group may be only a fragment of its pathway.

reaction | equation | compartment | EC | gene rule | PMID
2 Methylprop 2 enoyl CoA  2 Methylbut 2 enoyl CoA | H2O + Trans-2-Methylbut-2-enoyl-CoA ⇌ (S)-3-Hydroxy-2-methylbutyryl-CoA | cytosol | 4.2.1.17 | WP_029417906.1 | -
3 hydroxyacyl CoA dehydrogenase  2 Methylacetoacetyl CoA | NAD+ + (S)-3-Hydroxy-2-methylbutyryl-CoA ⇌ H+ + NADH + 2-Methyl-3-acetoacetyl-CoA | cytosol | 1.1.1.35 | - | -
2-Methylacetyl-CoA thiolase | CoA + 2-Methyl-3-acetoacetyl-CoA → Acetyl-CoA + Propanoyl-CoA | cytosol | 2.3.1.9 | WP_029414831.1 | -
2-oxoisovalerate dehydrogenase (acylating; 4-methyl-2-oxopentaoate) | 4-Methyl-2-oxopentanoate + CoA + NAD+ → CO2 + NADH + Isovaleryl-CoA | cytosol | 1.2.1.25 | WP_029415177.1 and WP_029415180.1 and WP_051651118.1 and WP_084175690.1 | -
2-oxoisovalerate dehydrogenase (acylating; 3-methyl-2-oxobutanoate) | 3-Methyl-2-oxobutanoate + CoA + NAD+ → CO2 + NADH + Isobutyryl-CoA | cytosol | 1.2.1.25 | WP_029415177.1 and WP_029415180.1 and WP_051651118.1 and WP_084175690.1 | -
2-oxoisovalerate dehydrogenase (acylating; 3-methyl-2-oxopentanoate) | (S)-3-Methyl-2-oxopentanoate + CoA + NAD+ → CO2 + NADH + 2-Methylbutanoyl-CoA | cytosol | 1.2.1.25 | WP_029415177.1 and WP_029415180.1 and WP_051651118.1 and WP_084175690.1 | -

Genes: WP_029417906.1, WP_029414831.1, WP_029415177.1, WP_029415180.1, WP_051651118.1, WP_084175690.1